A KEGG organism pathway
Organism: Endozoicomonas sp. SCSIO W0465 (Prokaryotes > Bacteria > other Gammaproteobacteria > Endozoicomonas) (part 1 of 2)
Derived from the reference map by orthology, which does not show that the pathway is active here.

Reaction sequence 1:
(1) L-Glutamate => L-Glutamyl-tRNA(Glu). tRNA(Glu) + L-Glutamate + ATP <=> L-Glutamyl-tRNA(Glu) + Diphosphate + AMP (R05578, EC 6.1.1.17). Catalysed by glutamyl-tRNA synthetase: gltX (MJO57_26665).
(2) L-Glutamyl-tRNA(Glu) => (S)-4-Amino-5-oxopentanoate. L-Glutamyl-tRNA(Glu) + NADPH + H+ <=> (S)-4-Amino-5-oxopentanoate + tRNA(Glu) + NADP+ (R04109, EC 1.2.1.70). Catalysed by glutamyl-tRNA reductase: hemA (MJO57_24050).
(3) (S)-4-Amino-5-oxopentanoate => 5-Aminolevulinate. 5-Aminolevulinate <=> (S)-4-Amino-5-oxopentanoate (R02272, EC 5.4.3.8). Catalysed by glutamate-1-semialdehyde 2,1-aminomutase: hemL (MJO57_09395).
(4) 5-Aminolevulinate => Porphobilinogen. 2 5-Aminolevulinate <=> Porphobilinogen + 2 H2O (R00036, EC 4.2.1.24). Catalysed by porphobilinogen synthase: hemB (MJO57_31415).
(5) Porphobilinogen => Hydroxymethylbilane. 4 Porphobilinogen + H2O <=> Hydroxymethylbilane + 4 Ammonia (R00084, EC 2.5.1.61). Catalysed by hydroxymethylbilane synthase: hemC (MJO57_31755).
(6) Hydroxymethylbilane => Uroporphyrinogen III. Hydroxymethylbilane <=> Uroporphyrinogen III + H2O (R03165, EC 4.2.1.75). Catalysed by uroporphyrinogen-III synthase: MJO57_31760.
(7) Uroporphyrinogen III => Coproporphyrinogen III. Uroporphyrinogen III <=> Coproporphyrinogen III + 4 CO2 (R03197, EC 4.1.1.37). Catalysed by uroporphyrinogen decarboxylase: hemE (MJO57_24950).
(8) Coproporphyrinogen III => Protoporphyrinogen IX. Coproporphyrinogen III + Oxygen <=> Protoporphyrinogen IX + 2 CO2 + 2 H2O (R03220, EC 1.3.3.3). Catalysed by coproporphyrinogen III oxidase: hemF (MJO57_00120). Alternatively: Coproporphyrinogen III + 2 S-Adenosyl-L-methionine <=> Protoporphyrinogen IX + 2 CO2 + 2 L-Methionine + 2 5'-Deoxyadenosine (R06895, EC 1.3.98.3). Catalysed by oxygen-independent coproporphyrinogen III oxidase: hemN (MJO57_22945).
(9) Protoporphyrinogen IX => Protoporphyrin. Protoporphyrinogen IX + 3 Acceptor <=> Protoporphyrin + 3 Reduced acceptor (R12605, EC 1.3.99.-). Catalysed by protoporphyrinogen IX oxidase: hemJ (MJO57_04345).
(10) Protoporphyrin => Heme. Protoporphyrin + Fe2+ <=> Heme + 2 H+ (R00310, EC 4.98.1.1). Catalysed by protoporphyrin/coproporphyrin ferrochelatase: hemH (MJO57_24070).

Reaction sequence 2:
(1) GTP => 2,5-Diamino-6-(5-phospho-D-ribosylamino)pyrimidin-4(3H)-one. GTP + 4 H2O <=> Formate + 2,5-Diamino-6-(5-phospho-D-ribosylamino)pyrimidin-4(3H)-one + 2 Orthophosphate (R00425, EC 3.5.4.25). Catalysed by GTP cyclohydrolase II: ribA (MJO57_05050); 3,4-dihydroxy 2-butanone 4-phosphate synthase / GTP cyclohydrolase II: ribB (MJO57_05030).
(2) 2,5-Diamino-6-(5-phospho-D-ribosylamino)pyrimidin-4(3H)-one => 5-Amino-6-(5'-phosphoribosylamino)uracil. 2,5-Diamino-6-(5-phospho-D-ribosylamino)pyrimidin-4(3H)-one + H2O <=> 5-Amino-6-(5'-phosphoribosylamino)uracil + Ammonia (R03459, EC 3.5.4.26). Catalysed by diaminohydroxyphosphoribosylaminopyrimidine deaminase / 5-amino-6-(5-phosphoribosylamino)uracil reductase: ribD (MJO57_05025), MJO57_10090.
(3) 5-Amino-6-(5'-phosphoribosylamino)uracil => 5-Amino-6-(5'-phospho-D-ribitylamino)uracil. 5-Amino-6-(5'-phospho-D-ribitylamino)uracil + NADP+ <=> 5-Amino-6-(5'-phosphoribosylamino)uracil + NADPH + H+ (R03458, EC 1.1.1.193). Catalysed by diaminohydroxyphosphoribosylaminopyrimidine deaminase / 5-amino-6-(5-phosphoribosylamino)uracil reductase: ribD, MJO57_10090.
(4) 5-Amino-6-(5'-phospho-D-ribitylamino)uracil => 5-Amino-6-(1-D-ribitylamino)uracil. 5-Amino-6-(5'-phospho-D-ribitylamino)uracil + H2O <=> 5-Amino-6-(1-D-ribitylamino)uracil + Orthophosphate (R07280, EC 3.1.3.104). Catalysed by FMN hydrolase / 5-amino-6-(5-phospho-D-ribitylamino)uracil phosphatase: MJO57_30040.
(5) New starting compound: D-Ribulose 5-phosphate => L-3,4-Dihydroxybutan-2-one 4-phosphate. D-Ribulose 5-phosphate <=> L-3,4-Dihydroxybutan-2-one 4-phosphate + Formate (R07281, EC 4.1.99.12). Catalysed by 3,4-dihydroxy 2-butanone 4-phosphate synthase / GTP cyclohydrolase II: ribB.
(6) 5-Amino-6-(1-D-ribitylamino)uracil + L-3,4-Dihydroxybutan-2-one 4-phosphate => 6,7-Dimethyl-8-(D-ribityl)lumazine. 5-Amino-6-(1-D-ribitylamino)uracil + L-3,4-Dihydroxybutan-2-one 4-phosphate <=> 6,7-Dimethyl-8-(D-ribityl)lumazine + 2 H2O + Orthophosphate (R04457, EC 2.5.1.78). Catalysed by 6,7-dimethyl-8-ribityllumazine synthase: ribH (MJO57_04370).
(7) 6,7-Dimethyl-8-(D-ribityl)lumazine => Riboflavin. 2 6,7-Dimethyl-8-(D-ribityl)lumazine <=> Riboflavin + 5-Amino-6-(1-D-ribitylamino)uracil (R00066, EC 2.5.1.9). Catalysed by riboflavin synthase: MJO57_15480.
(8) Riboflavin => FMN. ATP + Riboflavin <=> ADP + FMN (R00549, EC 2.7.1.26). Catalysed by riboflavin kinase / FMN adenylyltransferase: ribF (MJO57_04610).
(9) FMN => FAD. ATP + FMN <=> Diphosphate + FAD (R00161, EC 2.7.7.2). Catalysed by riboflavin kinase / FMN adenylyltransferase: ribF.

Reaction sequence 3:
(1) Chorismate <=> Isochorismate (R01717, EC 5.4.4.2). Catalysed by menaquinone-specific isochorismate synthase: MJO57_20160.
(2) Isochorismate => 2-Succinyl-5-enolpyruvyl-6-hydroxy-3-cyclohexene-1-carboxylate. Isochorismate + 2-Oxoglutarate <=> 2-Succinyl-5-enolpyruvyl-6-hydroxy-3-cyclohexene-1-carboxylate + CO2 (R08165, EC 2.2.1.9). Catalysed by 2-succinyl-5-enolpyruvyl-6-hydroxy-3-cyclohexene-1-carboxylate synthase: menD (MJO57_20155).
(3) 2-Succinyl-5-enolpyruvyl-6-hydroxy-3-cyclohexene-1-carboxylate => (1R,6R)-6-Hydroxy-2-succinylcyclohexa-2,4-diene-1-carboxylate. 2-Succinyl-5-enolpyruvyl-6-hydroxy-3-cyclohexene-1-carboxylate <=> (1R,6R)-6-Hydroxy-2-succinylcyclohexa-2,4-diene-1-carboxylate + Pyruvate (R08166, EC 4.2.99.20). Catalysed by 2-succinyl-6-hydroxy-2,4-cyclohexadiene-1-carboxylate synthase: menH (MJO57_20150).
(4) (1R,6R)-6-Hydroxy-2-succinylcyclohexa-2,4-diene-1-carboxylate => 2-Succinylbenzoate. 2-Succinylbenzoate + H2O <=> (1R,6R)-6-Hydroxy-2-succinylcyclohexa-2,4-diene-1-carboxylate (R04031, EC 4.2.1.113). Catalysed by o-succinylbenzoate synthase: menC (MJO57_20140).
(5) 2-Succinylbenzoate => 2-Succinylbenzoyl-CoA. ATP + 2-Succinylbenzoate + CoA <=> AMP + Diphosphate + 2-Succinylbenzoyl-CoA (R04030, EC 6.2.1.26). Catalysed by o-succinylbenzoate---CoA ligase: menE (MJO57_20135).
(6) 2-Succinylbenzoyl-CoA => 1,4-Dihydroxy-2-naphthoyl-CoA. 2-Succinylbenzoyl-CoA <=> 1,4-Dihydroxy-2-naphthoyl-CoA + H2O (R07263, EC 4.1.3.36). Catalysed by naphthoate synthase: menB (MJO57_20145).
(7) 1,4-Dihydroxy-2-naphthoyl-CoA => 1,4-Dihydroxy-2-naphthoate. 1,4-Dihydroxy-2-naphthoyl-CoA + H2O <=> 1,4-Dihydroxy-2-naphthoate + CoA (R07262, EC 3.1.2.28). Catalysed by 1,4-dihydroxy-2-naphthoyl-CoA hydrolase: MJO57_06175.
(8) 1,4-Dihydroxy-2-naphthoate + all-trans-Polyprenyl diphosphate => Demethylmenaquinol. all-trans-Polyprenyl diphosphate + 1,4-Dihydroxy-2-naphthoate <=> Demethylmenaquinol + Diphosphate + CO2 (R10757, EC 2.5.1.74). Catalysed by 1,4-dihydroxy-2-naphthoate polyprenyltransferase: MJO57_20005.
(9) Demethylmenaquinol => Menaquinol. Demethylmenaquinol + S-Adenosyl-L-methionine <=> Menaquinol + S-Adenosyl-L-homocysteine (R09736, EC 2.1.1.163). Catalysed by demethylmenaquinone methyltransferase / 2-methoxy-6-polyprenyl-1,4-benzoquinol methylase: ubiE (MJO57_25105).

Reaction sequence 4:
(1) Chorismate <=> 4-Hydroxybenzoate. 4-Hydroxybenzoate + Pyruvate <=> Chorismate (R01302, EC 4.1.3.40). Catalysed by chorismate lyase: MJO57_28285.
(2) 4-Hydroxybenzoate + all-trans-Polyprenyl diphosphate => 4-Hydroxy-3-polyprenylbenzoate. all-trans-Polyprenyl diphosphate + 4-Hydroxybenzoate <=> 4-Hydroxy-3-polyprenylbenzoate + Diphosphate (R05000, EC 2.5.1.39). Catalysed by 4-hydroxybenzoate polyprenyltransferase: ubiA (MJO57_28295).
(3) 4-Hydroxy-3-polyprenylbenzoate => 2-Polyprenylphenol. 2-Polyprenylphenol + CO2 <=> 4-Hydroxy-3-polyprenylbenzoate (R04985, EC 4.1.1.98). Catalysed by 4-hydroxy-3-polyprenylbenzoate decarboxylase: ubiD (MJO57_32195); flavin prenyltransferase: MJO57_04895.
(4) 2-Polyprenylphenol => 2-Polyprenyl-6-hydroxyphenol. 2-Polyprenylphenol + NADPH + H+ + Oxygen <=> 2-Polyprenyl-6-hydroxyphenol + NADP+ + H2O (R08768, EC 1.14.13.240). Catalysed by 2-polyprenylphenol 6-hydroxylase: MJO57_03080.
(5) 2-Polyprenyl-6-hydroxyphenol => 2-Polyprenyl-6-methoxyphenol. 2-Polyprenyl-6-hydroxyphenol + S-Adenosyl-L-methionine <=> 2-Polyprenyl-6-methoxyphenol + S-Adenosyl-L-homocysteine (R08769, EC 2.1.1.222). Catalysed by 2-polyprenyl-6-hydroxyphenyl methylase / 3-demethylubiquinone-9 3-methyltransferase: ubiG (MJO57_13605), MJO57_27880.
(6) 2-Polyprenyl-6-methoxyphenol => 2-Methoxy-6-all-trans-polyprenyl-1,4-benzoquinol. 2-Polyprenyl-6-methoxyphenol + Oxygen <=> 2-Methoxy-6-all-trans-polyprenyl-1,4-benzoquinol + H2O (R12658, EC 1.14.13.-). Catalysed by 2-octaprenyl-6-methoxyphenol hydroxylase: ubiH (MJO57_03085).
(7) 2-Methoxy-6-all-trans-polyprenyl-1,4-benzoquinol => 5-Methoxy-2-methyl-3-(all-trans-polyprenyl)benzene-1,4-diol. S-Adenosyl-L-methionine + 2-Methoxy-6-all-trans-polyprenyl-1,4-benzoquinol <=> S-Adenosyl-L-homocysteine + 5-Methoxy-2-methyl-3-(all-trans-polyprenyl)benzene-1,4-diol (R09737, EC 2.1.1.201). Catalysed by demethylmenaquinone methyltransferase / 2-methoxy-6-polyprenyl-1,4-benzoquinol methylase: ubiE.
(8) 5-Methoxy-2-methyl-3-(all-trans-polyprenyl)benzene-1,4-diol => 3-Demethylubiquinol. 5-Methoxy-2-methyl-3-(all-trans-polyprenyl)benzene-1,4-diol + Reduced acceptor + Oxygen <=> 3-Demethylubiquinol + Acceptor + H2O (R12067, EC 1.14.99.60). Catalysed by 3-demethoxyubiquinol 3-hydroxylase: MJO57_32165.
(9) 3-Demethylubiquinol => Ubiquinol. S-Adenosyl-L-methionine + 3-Demethylubiquinol <=> S-Adenosyl-L-homocysteine + Ubiquinol (R12657, EC 2.1.1.64). Catalysed by 2-polyprenyl-6-hydroxyphenyl methylase / 3-demethylubiquinone-9 3-methyltransferase: ubiG, MJO57_27880.

Reaction sequence 5:
(1) Chorismate <=> 4-Hydroxybenzoate. Reaction R01302 (MJO57_28285), as in step 1 of reaction sequence 4.
(2) 4-Hydroxybenzoate + all-trans-Polyprenyl diphosphate => 4-Hydroxy-3-polyprenylbenzoate. Reaction R05000 (ubiA), as in step 2 of reaction sequence 4.
(3) 4-Hydroxy-3-polyprenylbenzoate => 2-Polyprenylphenol. Reaction R04985 (ubiD, MJO57_04895), as in step 3 of reaction sequence 4.
(4) 2-Polyprenylphenol => 2-Polyprenyl-6-hydroxyphenol. 2-Polyprenylphenol + Prephenate + Acceptor <=> 2-Polyprenyl-6-hydroxyphenol + Phenylpyruvate + CO2 + Reduced acceptor (R13439, EC 1.97.1.15). Catalysed by 2-(all-trans-polyprenyl)phenol 6-hydroxylase (prephenate) UbiU: MJO57_18625; 2-(all-trans-polyprenyl)phenol 6-hydroxylase (prephenate) UbiV: MJO57_18630.
(5) 2-Polyprenyl-6-hydroxyphenol => 2-Polyprenyl-6-methoxyphenol. Reaction R08769 (ubiG, MJO57_27880), as in step 5 of reaction sequence 4.
(6) 2-Polyprenyl-6-methoxyphenol => 2-Methoxy-6-all-trans-polyprenyl-1,4-benzoquinol. 2-Polyprenyl-6-methoxyphenol + Prephenate + Acceptor <=> 2-Methoxy-6-all-trans-polyprenyl-1,4-benzoquinol + Phenylpyruvate + CO2 + Reduced acceptor (R13440, EC 1.97.1.15). Catalysed by 2-(all-trans-polyprenyl)phenol 6-hydroxylase (prephenate) UbiU: MJO57_18625; 2-(all-trans-polyprenyl)phenol 6-hydroxylase (prephenate) UbiV: MJO57_18630.
(7) 2-Methoxy-6-all-trans-polyprenyl-1,4-benzoquinol => 5-Methoxy-2-methyl-3-(all-trans-polyprenyl)benzene-1,4-diol. Reaction R09737 (ubiE), as in step 7 of reaction sequence 4.
(8) 5-Methoxy-2-methyl-3-(all-trans-polyprenyl)benzene-1,4-diol => 3-Demethylubiquinol. 5-Methoxy-2-methyl-3-(all-trans-polyprenyl)benzene-1,4-diol + Prephenate + Acceptor <=> 3-Demethylubiquinol + Phenylpyruvate + CO2 + Reduced acceptor (R13441, EC 1.97.1.15). Catalysed by 2-(all-trans-polyprenyl)phenol 6-hydroxylase (prephenate) UbiU: MJO57_18625; 2-(all-trans-polyprenyl)phenol 6-hydroxylase (prephenate) UbiV: MJO57_18630.
(9) 3-Demethylubiquinol => Ubiquinol. Reaction R12657 (ubiG, MJO57_27880), as in step 9 of reaction sequence 4.

Reaction sequence 6:
(1) D-Erythrose 4-phosphate <=> 4-Phospho-D-erythronate. D-Erythrose 4-phosphate + NAD+ + H2O <=> 4-Phospho-D-erythronate + NADH + H+ (R01825, EC 1.2.1.72). Catalysed by D-erythrose 4-phosphate dehydrogenase: MJO57_00315.
(2) 4-Phospho-D-erythronate <=> 2-Oxo-3-hydroxy-4-phosphobutanoate. 4-Phospho-D-erythronate + NAD+ <=> 2-Oxo-3-hydroxy-4-phosphobutanoate + NADH + H+ (R04210, EC 1.1.1.290). Catalysed by erythronate-4-phosphate dehydrogenase: pdxB (MJO57_20115).
(3) 2-Oxo-3-hydroxy-4-phosphobutanoate <=> O-Phospho-4-hydroxy-L-threonine. O-Phospho-4-hydroxy-L-threonine + 2-Oxoglutarate <=> 2-Oxo-3-hydroxy-4-phosphobutanoate + L-Glutamate (R05085, EC 2.6.1.52). Catalysed by phosphoserine aminotransferase: serC (MJO57_13615).
(4) O-Phospho-4-hydroxy-L-threonine => 2-Amino-3-oxo-4-phosphonooxybutyrate. O-Phospho-4-hydroxy-L-threonine + NAD+ <=> 2-Amino-3-oxo-4-phosphonooxybutyrate + NADH + H+ (R05681, EC 1.1.1.262). Catalysed by 4-hydroxythreonine-4-phosphate dehydrogenase: pdxA (MJO57_26465).
(5) 2-Amino-3-oxo-4-phosphonooxybutyrate => 3-Amino-2-oxopropyl phosphate. 2-Amino-3-oxo-4-phosphonooxybutyrate <=> 3-Amino-2-oxopropyl phosphate + CO2 (R07406, EC 1.1.1.262). Catalysed by 4-hydroxythreonine-4-phosphate dehydrogenase: pdxA.
(6) 3-Amino-2-oxopropyl phosphate => Pyridoxine phosphate. 3-Amino-2-oxopropyl phosphate + 1-Deoxy-D-xylulose 5-phosphate <=> Pyridoxine phosphate + Orthophosphate + 2 H2O (R05838, EC 2.6.99.2). Catalysed by pyridoxine 5-phosphate synthase: pdxJ (MJO57_13470).
(7) Pyridoxine phosphate => Pyridoxal phosphate. Pyridoxine phosphate + Oxygen <=> Hydrogen peroxide + Pyridoxal phosphate (R00278, EC 1.4.3.5). Catalysed by pyridoxamine 5'-phosphate oxidase: pdxH (MJO57_12890).

Reaction sequence 7:
(1) L-Glutamine => Carbamoyl phosphate. 2 ATP + L-Glutamine + HCO3- + H2O <=> 2 ADP + Orthophosphate + L-Glutamate + Carbamoyl phosphate (R00575, EC 6.3.5.5). Catalysed by carbamoyl-phosphate synthase large subunit: carB (MJO57_03360); carbamoyl-phosphate synthase small subunit: carA (MJO57_03355).
(2) Carbamoyl phosphate => N-Carbamoyl-L-aspartate. Carbamoyl phosphate + L-Aspartate <=> Orthophosphate + N-Carbamoyl-L-aspartate (R01397, EC 2.1.3.2). Catalysed by aspartate carbamoyltransferase catalytic subunit: pyrB (MJO57_09680); aspartate carbamoyltransferase regulatory subunit: pyrI (MJO57_09675).
(3) N-Carbamoyl-L-aspartate => (S)-Dihydroorotate. (S)-Dihydroorotate + H2O <=> N-Carbamoyl-L-aspartate (R01993, EC 3.5.2.3). Catalysed by dihydroorotase: pyrC (MJO57_22400).
(4) (S)-Dihydroorotate => Orotate. (S)-Dihydroorotate + Quinone <=> Orotate + Hydroquinone (R01868, EC 1.3.5.2). Catalysed by dihydroorotate dehydrogenase: MJO57_19130.
(5) Orotate + 5-Phospho-alpha-D-ribose 1-diphosphate => Orotidine 5'-phosphate. Orotidine 5'-phosphate + Diphosphate <=> Orotate + 5-Phospho-alpha-D-ribose 1-diphosphate (R01870, EC 2.4.2.10). Catalysed by orotate phosphoribosyltransferase: pyrE (MJO57_01220).
(6) Orotidine 5'-phosphate => UMP. Orotidine 5'-phosphate <=> UMP + CO2 (R00965, EC 4.1.1.23). Catalysed by orotidine-5'-phosphate decarboxylase: pyrF (MJO57_29710).

Reaction sequence 8:
(1) UMP <=> UDP. ATP + UMP <=> ADP + UDP (R00158, EC 2.7.4.22). Catalysed by uridylate kinase: pyrH (MJO57_17845).
(2) UDP <=> UTP. ATP + UDP <=> ADP + UTP (R00156, EC 2.7.4.6). Catalysed by nucleoside-diphosphate kinase: ndk (MJO57_13135).
(3) UTP => CTP. ATP + UTP + Ammonia <=> ADP + Orthophosphate + CTP (R00571, EC 6.3.4.2). Catalysed by CTP synthase: MJO57_17750. Alternatively: ATP + UTP + L-Glutamine + H2O <=> ADP + Orthophosphate + CTP + L-Glutamate (R00573, EC 6.3.4.2). Catalysed by CTP synthase: MJO57_17750.
(4) CTP <=> CDP. ATP + CDP <=> ADP + CTP (R00570, EC 2.7.4.6). Catalysed by nucleoside-diphosphate kinase: ndk.

Reaction sequence 9:
(1) L-Aspartate => Iminoaspartate. L-Aspartate + Oxygen <=> Iminoaspartate + Hydrogen peroxide (R00481, EC 1.4.3.16). Catalysed by L-aspartate oxidase: nadB (MJO57_13410).
(2) Iminoaspartate => Quinolinate. Quinolinate + 2 H2O + Orthophosphate <=> Iminoaspartate + Glycerone phosphate (R04292, EC 2.5.1.72). Catalysed by quinolinate synthase: nadA (MJO57_20310).
(3) Quinolinate => Nicotinate D-ribonucleotide. Nicotinate D-ribonucleotide + Diphosphate + CO2 <=> Quinolinate + 5-Phospho-alpha-D-ribose 1-diphosphate (R03348, EC 2.4.2.19). Catalysed by nicotinate-nucleotide pyrophosphorylase (carboxylating): nadC (MJO57_04230).
(4) Nicotinate D-ribonucleotide => Deamino-NAD+. ATP + Nicotinate D-ribonucleotide <=> Diphosphate + Deamino-NAD+ (R03005, EC 2.7.7.18). Catalysed by nicotinate-nucleotide adenylyltransferase: MJO57_01155.
(5) Deamino-NAD+ => NAD+. ATP + Deamino-NAD+ + L-Glutamine + H2O <=> AMP + Diphosphate + NAD+ + L-Glutamate (R00257, EC 6.3.5.1). Catalysed by NAD+ synthase (glutamine-hydrolysing): MJO57_04825.

Reaction sequence 10:
(1) Pantothenate => D-4'-Phosphopantothenate. ATP + Pantothenate <=> ADP + D-4'-Phosphopantothenate (R03018, EC 2.7.1.33). Catalysed by type III pantothenate kinase: MJO57_06205.
(2) D-4'-Phosphopantothenate => (R)-4'-Phosphopantothenoyl-L-cysteine. CTP + D-4'-Phosphopantothenate + L-Cysteine <=> CMP + Diphosphate + (R)-4'-Phosphopantothenoyl-L-cysteine (R04231, EC 6.3.2.5). Catalysed by phosphopantothenoylcysteine decarboxylase / phosphopantothenate---cysteine ligase: coaBC (MJO57_01190).
(3) (R)-4'-Phosphopantothenoyl-L-cysteine => Pantetheine 4'-phosphate. (R)-4'-Phosphopantothenoyl-L-cysteine <=> Pantetheine 4'-phosphate + CO2 (R03269, EC 4.1.1.36). Catalysed by phosphopantothenoylcysteine decarboxylase / phosphopantothenate---cysteine ligase: coaBC.
(4) Pantetheine 4'-phosphate => Dephospho-CoA. ATP + Pantetheine 4'-phosphate <=> Diphosphate + Dephospho-CoA (R03035, EC 2.7.7.3). Catalysed by pantetheine-phosphate adenylyltransferase: coaD (MJO57_03250).
(5) Dephospho-CoA => CoA. ATP + Dephospho-CoA <=> ADP + CoA (R00130, EC 2.7.1.24). Catalysed by dephospho-CoA kinase: coaE (MJO57_04830).

Reaction sequence 11:
(1) GTP => (8S)-3',8-Cyclo-7,8-dihydroguanosine 5'-triphosphate. GTP + S-Adenosyl-L-methionine + Reduced acceptor <=> (8S)-3',8-Cyclo-7,8-dihydroguanosine 5'-triphosphate + 5'-Deoxyadenosine + L-Methionine + Acceptor (R09394, EC 4.1.99.22). Catalysed by GTP 3',8-cyclase: moaA (MJO57_06795).
(2) (8S)-3',8-Cyclo-7,8-dihydroguanosine 5'-triphosphate => Precursor Z. (8S)-3',8-Cyclo-7,8-dihydroguanosine 5'-triphosphate + H2O <=> Precursor Z + Diphosphate (R11372, EC 4.6.1.17). Catalysed by cyclic pyranopterin monophosphate synthase: moaC (MJO57_06880).
(3) Precursor Z => Molybdopterin. Precursor Z + 2 Thiocarboxy-[sulfur-carrier protein] <=> Molybdopterin + 2 Sulfur-carrier protein (R09395, EC 2.8.1.12). Catalysed by molybdopterin synthase catalytic subunit: moaE (MJO57_06870).
(4) Molybdopterin => Adenylated molybdopterin. ATP + Molybdopterin <=> Diphosphate + Adenylated molybdopterin (R09726, EC 2.7.7.75). Catalysed by molybdopterin adenylyltransferase: moaB (MJO57_06885).
(5) Adenylated molybdopterin => Molybdoenzyme molybdenum cofactor. Adenylated molybdopterin + Molybdate <=> Molybdoenzyme molybdenum cofactor + AMP + H2O (R09735, EC 2.10.1.1). Catalysed by molybdopterin molybdotransferase: moeA (MJO57_06810).

Reaction sequence 12:
(1) IMP => N6-(1,2-Dicarboxyethyl)-AMP. GTP + IMP + L-Aspartate <=> GDP + Orthophosphate + N6-(1,2-Dicarboxyethyl)-AMP (R01135, EC 6.3.4.4). Catalysed by adenylosuccinate synthase: MJO57_01540.
(2) N6-(1,2-Dicarboxyethyl)-AMP => AMP. N6-(1,2-Dicarboxyethyl)-AMP <=> Fumarate + AMP (R01083, EC 4.3.2.2). Catalysed by adenylosuccinate lyase: purB (MJO57_16440).
(3) AMP => ADP. ATP + AMP <=> 2 ADP (R00127, EC 2.7.4.3). Catalysed by adenylate kinase: adk (MJO57_09500).
(4) ADP => ATP. ATP + NDP <=> ADP + Nucleoside triphosphate (R00331, EC 2.7.4.6). Catalysed by nucleoside-diphosphate kinase: ndk.

The pathway described above: Biosynthesis of cofactors - Endozoicomonas sp. SCSIO W0465
KEGG pathway enw01240
Class: Pathway map
